AGORA2 Lactobacillus curvatus JCM 1096 DSM 20019: Pyrimidine synthesis
Organism: Lactobacillus curvatus JCM 1096 DSM 20019
23 reactions and 18 genes.
Reactions are grouped by the subsystem they have in other AGORA2 strains.

1. Carbamoyl-Phosphate Synthase (Glutamine-Hydrolysing), EC 6.3.5.5
   2 ATP + L-glutamine + H2O + Bicarbonate -> 2 ADP + Carbamoyl phosphate + L-glutamate + 2 H+ + phosphate  (cytoplasm)
   Genes: FC08_RS04175 and FC08_RS04180

2. aspartate carbamoyltransferase, EC 2.1.3.2
   L-aspartate + Carbamoyl phosphate -> N-Carbamoyl-L-aspartate + H+ + phosphate  (cytoplasm)
   Genes: FC08_RS04190

3. Dihydroorotase, EC 3.5.2.3
   (S)-dihydroorotate + H2O <-> N-Carbamoyl-L-aspartate + H+  (cytoplasm)
   Genes: FC08_RS04185

4. CTP Synthase (Glutamine), EC 6.3.4.2
   ATP + L-glutamine + H2O + UTP -> ADP + CTP + L-glutamate + 2 H+ + phosphate  (cytoplasm)
   Genes: FC08_RS05710

5. dihydoorotic acid dehydrogenase (quinone8), EC 1.3.5.2
   (S)-dihydroorotate + Ubiquinone-8 -> Orotate + Ubiquinol-8  (cytoplasm)
   Genes: (FC08_RS04165 or FC08_RS05585) and FC08_RS04170

6. Orotidine-5-phosphate pyrophosphate phosphoribosyltransferase, EC 2.4.2.10
   Orotate + 5-Phospho-alpha-D-ribose 1-diphosphate -> Orotidine 5-phosphate + Diphosphate  (cytoplasm)
   Genes: FC08_RS04155

7. Orotidine-5-Phosphate Decarboxylase, EC 4.1.1.23
   H+ + Orotidine 5-phosphate -> CO2 + UMP  (cytoplasm)
   Genes: FC08_RS04160

8. dihydroorotic acid (menaquinone-8), EC 1.3.5.2
   (S)-dihydroorotate + Menaquinone 8 -> Menaquinol 8 + Orotate  (cytoplasm)
   Genes: (FC08_RS05585 or FC08_RS04165) and FC08_RS04170

9. Uridine Kinase (ATP:Uridine), EC 2.7.1.213, 2.7.1.48
   ATP + Uridine -> ADP + H+ + UMP  (cytoplasm)
   Genes: FC08_RS02015

10. cytidine kinase (dCTP:Cytidine), EC 2.7.1.48
   Cytidine + dCTP -> CMP + dCDP + H+  (cytoplasm)
   Genes: FC08_RS02015

11. cytidine kinase (dUTP:Cytidine), EC 2.7.1.48
   Cytidine + dUTP -> CMP + dUDP + H+  (cytoplasm)
   Genes: FC08_RS02015

12. cytidine kinase (dATP:Cytidine), EC 2.7.1.48
   Cytidine + dATP -> CMP + dADP + H+  (cytoplasm)
   Genes: FC08_RS02015

13. cytidine kinase (dGTP:Cytidine), EC 2.7.1.48
   Cytidine + dGTP -> CMP + dGDP + H+  (cytoplasm)
   Genes: FC08_RS02015

14. cytidine kinase (dTTP:Cytidine), EC 2.7.1.48
   Cytidine + dTTP -> CMP + dTDP + H+  (cytoplasm)
   Genes: FC08_RS02015

15. uridine kinase (GTP:Uridine), EC 2.7.1.48
   GTP + Uridine -> GDP + H+ + UMP  (cytoplasm)
   Genes: FC08_RS02015

16. uridine kinase (ITP:Uridine), EC 2.7.1.48
   ITP(3-) + Uridine -> H+ + IDP(3-) + UMP  (cytoplasm)
   Genes: FC08_RS02015

17. uridine kinase (UTP:Uridine), EC 2.7.1.48
   Uridine + UTP -> H+ + UDP + UMP  (cytoplasm)
   Genes: FC08_RS02015

18. uridine kinase (dCTP:Uridine), EC 2.7.1.48
   dCTP + Uridine -> dCDP + H+ + UMP  (cytoplasm)
   Genes: FC08_RS02015

19. uridine kinase (dUTP:Uridine), EC 2.7.1.48
   dUTP + Uridine -> dUDP + H+ + UMP  (cytoplasm)
   Genes: FC08_RS02015

20. uridine kinase (dATP:Uridine), EC 2.7.1.48
   dATP + Uridine -> dADP + H+ + UMP  (cytoplasm)
   Genes: FC08_RS02015

21. uridine kinase (dGTP:Uridine), EC 2.7.1.48
   dGTP + Uridine -> dGDP + H+ + UMP  (cytoplasm)
   Genes: FC08_RS02015

22. uridine kinase (dTTP:Uridine), EC 2.7.1.48
   dTTP + Uridine -> dTDP + H+ + UMP  (cytoplasm)
   Genes: FC08_RS02015

23. yUMP synthetase, EC 4.2.1.70
   alpha-D-Ribose 5-phosphate + uracil <-> H2O + Pseudouridine 5-phosphate  (cytoplasm)
   Genes: (FC08_RS07460 and FC08_RS06800) or (unknown gene and (FC08_RS06140 or FC08_RS00835 or FC08_RS04205) and FC08_RS08285 and unknown gene and FC08_RS02980 and unknown gene)